One subsystem of Path2Models BMID000000141209, a genome-scale metabolic model of Streptococcus gallolyticus (strain ATCC BAA-2069): 3 reactions and 4 genes.
The model assigns no subsystems; reactions are grouped by the KEGG pathway of their KEGG reaction, so a group may be only a fragment of its pathway. Arrows are two-way because the pipeline did not curate directions.

1. D-alanine:D-alanine ligase (ADP-forming), EC 6.3.2.4
   H(+) + D-alanyl-D-alanine + ADP + phosphate <=> 2 D-alanine zwitterion + ATP  (intracellular)
   Genes: SGGBAA2069_c05960
   KEGG R01150

2. alanine racemase, EC 5.1.1.1
   D-alanine zwitterion <=> L-alanine zwitterion  (intracellular)
   Genes: SGGBAA2069_c18400
   KEGG R00401

3. D-Alanine:poly(ribitol phosphate) ligase (AMP-forming), EC 6.1.1.13
   H(+) + diphosphate(3-) + AMP + O-D-alanyl-poly(ribitol phosphate) <=> D-alanine zwitterion + poly(ribitol phosphate) + ATP  (intracellular)
   Genes: SGGBAA2069_c20130 or SGGBAA2069_c20150
   KEGG R02718

Subsystem: D-Alanine metabolism